EMBL GEMs Pseudomonas fluorescens F113: Aromatic Compound degradation
Organism: Pseudomonas fluorescens F113
4 reactions and 3 genes.
The model file names no subsystems; reactions are grouped by the subsystem or pathway that their identifiers have in BiGG, VMH, KEGG or MetaCyc, so a group may be only a fragment of its pathway.

1. Benzoylsuccinyl-CoA thiolase
   CoA + 4 H+ + O-Succinylbenzoyl-CoA ⇌ Succinyl-CoA + Benzoyl-CoA  (cytosol)

2. Succinyl:benzoate CoA transferase
   4 H+ + Succinyl-CoA + Benzoate ⇌ Succinate + Benzoyl-CoA  (cytosol)

3. Benzaldehyde dehydrogenase, EC 1.2.1.29
   H2O + NAD+ + Benzaldehyde → 2 H+ + NADH + Benzoate  (cytosol)
   Genes: WP_014337617.1 or WP_014338406.1

4. VNDH 2, EC 1.2.1.64
   H2O + NAD+ + 4-Hydroxybenzaldehyde → 4-Hydroxybenzoate + 2 H+ + NADH  (cytosol)
   Genes: WP_014337617.1 or WP_014338128.1

Genes: WP_014337617.1, WP_014338406.1, WP_014338128.1